NAD Metabolism in an organism or community that the file does not name
Subsystem of Rohdaten (AnjaNeumann/Gradoop), a genome-scale metabolic model of an organism or community that the file does not name. It holds 11 reactions and 1 gene.

- Nicotinamide adenine dinucleotide + ATP → Nicotinamide adenine dinucleotide phosphate + ADP + H+ in the cytosol. NAD kinase (EC 2.7.1.23), encoded by None [Nadk_AT1].
- H2O + Nicotinamide adenine dinucleotide phosphate → Nicotinamide + H+ + Adprbp c in the cytosol. NADP nucleosidase (EC 3.2.2.6), no gene assigned.
- N Ribosylnicotinamide C11H15N2O5 + Phosphate ⇌ H+ + Alpha-D-Ribose 1-phosphate + Nicotinamide in the cytosol. Purine nucleoside phosphorylase (EC 2.4.2, 2.4.2.1), encoded by None [Np_AT1].
- Nicotinate + Alpha-D-Ribose 1-phosphate + H+ → Phosphate + Nicotinate D-ribonucleoside in the cytosol. Nucleotide phosphatase (EC 2.4.2.1), encoded by None [Np_AT1].
- Nicotinate D-ribonucleoside + ATP → Nicotinate D-ribonucleotide + ADP + H+ in the cytosol. Nicotinate D-ribonucleotide synthase (ATP) (EC 2.7.1.173), no gene assigned.
- Nicotinate D-ribonucleotide + H+ + ATP ⇌ Deamino-NAD+ + Diphosphate in the cytosol. Nicotinate-nucleotide adenylyltransferase (EC 2.7.7.1, 2.7.7.18), encoded by None [Nmnat3_AT1].
- Deamino-NAD+ + H2O + ATP + L-Glutamine → L-Glutamate + H+ + Nicotinamide adenine dinucleotide + Diphosphate + AMP in the cytosol. Nicotinate-mononucleotide adenylyltransferase (EC 6.3.5.1), encoded by None [Nadsyn1_AT1].
- Nicotinate D-ribonucleotide + H2O → Nicotinate D-ribonucleoside + Phosphate in the cytosol. 5'-nucleotidase (EC 3.1.3.-, 3.1.3.5), encoded by None [Nt5C2_AT1].
- NMN + ATP + H+ ⇌ Diphosphate + Nicotinamide adenine dinucleotide in the cytosol. Nicotinamide-nucleotide adenylyltransferase (EC 2.7.7.1, 2.7.7.18), encoded by None [Nmnat3_AT1].
- NMN + H2O → N Ribosylnicotinamide C11H15N2O5 + Phosphate in the cytosol. Nicotinamide ribonucleotide phosphohydrolase (EC 3.1.3.-, 3.1.3.5), encoded by None [Nt5C_AT1].
- N Ribosylnicotinamide C11H15N2O5 + ATP → NMN + H+ + ADP in the cytosol. Ribosylnicotinamide kinase (EC 2.7.1.22), encoded by None [Nrk1_AT1].